The Consensus Genome-Scale Metabolic Model of Yeast (hongzhonglu/digital_cell_course): Alternate carbon metabolism
Organism: Saccharomyces cerevisiae S288C
12 reactions and 5 genes.

1. D-arabinose 1-dehydrogenase (NAD), EC 1.1.1.116
   D-arabinose + NAD => D-arabinono-1,4-lactone + H+ + NADH  (cytoplasm)
   Genes: ARA2
   Evidence: PMID 17097644

2. 4-nitrophenyl phosphate phosphohydrolase, EC 3.1.3.41
   H2O + 4-nitrophenyl phosphate <=> H+ + phosphate + 4-nitrophenol  (cytoplasm)
   Genes: PHO13
   Note: added after new annotation (PR #142)

3. Fatty aldehyde dehydrogenase HFD1 (EC 1.2.1.3)
   H2O + NAD + trans-3-Chloroallyl aldehyde <=> 2 H+ + NADH + trans-3-Chloroacrylic acid  (cytoplasm)
   Genes: HFD1
   Note: added after new annotation (PR #142) | model.S(942,3664) curated (PR #222) | model.S(947,3664) curated (PR #222)

4. Fatty aldehyde dehydrogenase HFD1 (EC 1.2.1.3)
   H2O + NAD + cis-3-Chloroallyl aldehyde <=> 2 H+ + NADH + cis-3-Chloroacrylic acid  (cytoplasm)
   Genes: HFD1
   Note: added after new annotation (PR #142) | model.S(942,3665) curated (PR #222) | model.S(947,3665) curated (PR #222)

5. Chloroacetaldehyde:NAD+ oxidoreductase, EC 1.2.1.3
   H2O + NAD + Chloroacetaldehyde <=> 2 H+ + NADH + Chloroacetic acid  (cytoplasm)
   Genes: HFD1
   Note: added after new annotation (PR #142) | model.S(601,3666) curated (PR #222)

6. Aldehyde:NAD+ oxidoreductase, EC 1.2.1.3
   H2O + NAD + Perillyl aldehyde <=> 2 H+ + NADH + Perillic acid  (cytoplasm)
   Genes: HFD1
   Note: added after new annotation (PR #142) | model.S(601,3667) curated (PR #222)

7. beta-glucosidase (methyl-alpha-D-glucoside), EC 3.2.1.21
   H2O + methyl alpha-D-glucopyranoside <=> D-glucose + methanol  (cytoplasm)
   Note: added after the Biolog update (PR #149); seed:rxn09978;methyl alpha-D-glucopyranoside_C Source | MetaNetX ID curated (PR #220)

8. arabinose reductase (D-arabinose)
   D-arabinose + H+ + NADPH => NADP(+) + D-arabinitol  (cytoplasm)
   Note: added after the Biolog update (PR #149); D-arabinose_C Source

9. D-arabinose 1-dehydrogenase (NADP), EC 1.1.1.117
   D-arabinose + NADP(+) => D-arabinono-1,4-lactone + H+ + NADPH  (cytoplasm)
   Genes: ARA1

10. Carboxylic ester hydrolases, EC 3.1.1.-, 3.1.1.2
   acetate + H+ + Hydroquinone => H2O + 4-hydroxyphenyl acetate  (cytoplasm)
   Note: metabolites observed in metabolomics data (PR #156)

11. 3-oxopropanoate carboxy-lyase, EC 4.1.1.-, 4.2.1.155
   H+ + 3-oxopropanoate => acetaldehyde + carbon dioxide  (cytoplasm)
   Note: metabolites observed in metabolomics data (PR #156)

12. D-ribulokinase, EC 2.7.1.47
   ATP + D-ribulose <=> ADP + D-ribulose 5-phosphate + H+  (cytoplasm)
   Genes: YDR109C
   Note: New rxns from databases curation (PR #304)

Genes: ARA2, ARA1, PHO13, HFD1, YDR109C